One subsystem of AGORA2 Streptococcus agalactiae LMG 15085, a genome-scale metabolic model of Streptococcus agalactiae LMG 15085, version 2.01: 460 reactions and 129 genes (part 3 of 3).

reaction | equation | compartment | EC | gene rule | PMID
Sodium Proton Antiporter (H:Na Is 1:1) | H+ [extracellular space] + Sodium [cytosol] ⇌ H+ [cytosol] + Sodium [extracellular space] | several | - | (SAG0084_RS112105 or SAG0084_RS111645) or ((SAG0084_RS112105 or SAG0084_RS111645) and unknown gene) | -
Transport of Ammonium ion | Ammonium [extracellular space] ⇌ Ammonium [cytosol] | several | 3.2.1.18 | - | -
Glucuronate transport in via proton symport Nisoldipine (M5) Glucuronide | H+ [extracellular space] + Nisoldipine (M5) Glucuronide [extracellular space] → H+ [cytosol] + Nisoldipine (M5) Glucuronide [cytosol] | several | - | - | -
beta-glucuronidase reaction product export Nisoldipine (M5) | Nisoldipine (M5) [cytosol] → Nisoldipine (M5) [extracellular space] | several | - | - | -
Glucuronate transport in via proton symport Norverapamil Glucuronide | H+ [extracellular space] + Norverapamil Glucuronide [extracellular space] → H+ [cytosol] + Norverapamil Glucuronide [cytosol] | several | - | - | -
beta-glucuronidase reaction product export Norverapamil | Norverapamil [cytosol] → Norverapamil [extracellular space] | several | - | - | -
Glucuronate transport in via proton symport N-Hydroxylated Phenacetin Glucuronide | N-Hydroxylated Phenacetin Glucuronide [extracellular space] + H+ [extracellular space] → N-Hydroxylated Phenacetin Glucuronide [cytosol] + H+ [cytosol] | several | - | - | -
beta-glucuronidase reaction product export N-Hydroxylated Phenacetin | N-Hydroxylated Phenacetin [cytosol] → N-Hydroxylated Phenacetin [extracellular space] | several | - | - | -
O2 transport in via diffusion | O2 [extracellular space] → O2 [cytosol] | several | - | - | -
Glucuronate transport in via proton symport O-Desmethylepigalantamine Glucuronide | H+ [extracellular space] + O-Desmethylepigalantamine Glucuronide [extracellular space] → H+ [cytosol] + O-Desmethylepigalantamine Glucuronide [cytosol] | several | - | - | -
beta-glucuronidase reaction product export O-Desmethylepigalantamine | O-Desmethylepigalantamine [cytosol] → O-Desmethylepigalantamine [extracellular space] | several | - | - | -
Glucuronate transport in via proton symport O-Desmethylgalantamine Glucuronide | H+ [extracellular space] + O-Desmethylgalantamine Glucuronide [extracellular space] → H+ [cytosol] + O-Desmethylgalantamine Glucuronide [cytosol] | several | - | - | -
beta-glucuronidase reaction product export O-Desmethylgalantamine | O-Desmethylgalantamine [cytosol] → O-Desmethylgalantamine [extracellular space] | several | - | - | -
Glucuronate transport in via proton symport Etravarine Monohydroxylated Glucuronide (M7) | H+ [extracellular space] + Etravarine Monohydroxylated Glucuronide (M7) [extracellular space] → H+ [cytosol] + Etravarine Monohydroxylated Glucuronide (M7) [cytosol] | several | - | - | -
beta-glucuronidase reaction product export Etravarine Monohydroxylated (M1  M2  M3) | Etravarine Monohydroxylated (M1, M2, M3) [cytosol] → Etravarine Monohydroxylated (M1, M2, M3) [extracellular space] | several | - | - | -
Glucuronate transport in via proton symport Phenobarbital O-Glucuronide | H+ [extracellular space] + Phenobarbital O-Glucuronide [extracellular space] → H+ [cytosol] + Phenobarbital O-Glucuronide [cytosol] | several | - | - | -
beta-glucuronidase reaction product export P-Hydroxyphenobarbital | P-Hydroxyphenobarbital [cytosol] → P-Hydroxyphenobarbital [extracellular space] | several | - | - | -
L-phenylalanine reversible transport via proton symport | H+ [extracellular space] + L-phenylalanine [extracellular space] ⇌ H+ [cytosol] + L-phenylalanine [cytosol] | several | - | - | -
Glucuronate transport in via proton symport 3-(3-Hydroxyphenyl)Propionate Glucuronide | H+ [extracellular space] + 3-(3-Hydroxyphenyl)Propionate Glucuronide [extracellular space] → H+ [cytosol] + 3-(3-Hydroxyphenyl)Propionate Glucuronide [cytosol] | several | - | - | -
beta-glucuronidase reaction product export 3-(3-hydroxyphenyl)propionate | p-hydroxyphenylpropionic acid [cytosol] → p-hydroxyphenylpropionic acid [extracellular space] | several | - | - | -
Glucuronate transport in via proton symport Phenacetin Glucuronide | H+ [extracellular space] + Phenacetin Glucuronide [extracellular space] → H+ [cytosol] + Phenacetin Glucuronide [cytosol] | several | - | - | -
phosphate transport via ABC system | ATP [cytosol] + H2O [cytosol] + phosphate [extracellular space] → ADP [cytosol] + H+ [cytosol] + 2 phosphate [cytosol] | several | 3.6.3.27 | (SAG0084_RS113870 or SAG0084_RS111420) and (SAG0084_RS111430 or SAG0084_RS111425 or SAG0084_RS113865) and (SAG0084_RS111415 or SAG0084_RS113875) and (SAG0084_RS113880 or SAG0084_RS111410) | -
Pantothenate transport via ECF transporter | ATP [cytosol] + H2O [cytosol] + (R)-Pantothenate [extracellular space] → ADP [cytosol] + H+ [cytosol] + phosphate [cytosol] + (R)-Pantothenate [cytosol] | several | - | - | -
Glucuronate transport in via proton symport Probenecid Acyl Beta-D-Glucuronide | H+ [extracellular space] + Probenecid Acyl Beta-D-Glucuronide [extracellular space] → H+ [cytosol] + Probenecid Acyl Beta-D-Glucuronide [cytosol] | several | - | - | -
beta-glucuronidase reaction product export Probenecid | Probenecid [cytosol] → Probenecid [extracellular space] | several | - | - | -
Glucuronate transport in via proton symport Prontosil Glucuronide | H+ [extracellular space] + Prontosil Glucuronide [extracellular space] → H+ [cytosol] + Prontosil Glucuronide [cytosol] | several | - | - | -
beta-glucuronidase reaction product export Prontosil | Prontosil [cytosol] → Prontosil [extracellular space] | several | - | - | -
Glucuronate transport in via proton symport Propranolol Glucuronide | H+ [extracellular space] + Propranolol Glucuronide [extracellular space] → H+ [cytosol] + Propranolol Glucuronide [cytosol] | several | - | - | -
beta-glucuronidase reaction product export Propranolol | Propranolol [cytosol] → Propranolol [extracellular space] | several | - | - | -
L-proline transport via ABC system | ATP [cytosol] + H2O [cytosol] + L-proline [extracellular space] → ADP [cytosol] + H+ [cytosol] + phosphate [cytosol] + L-proline [cytosol] | several | - | SAG0084_RS116585 or SAG0084_RS0110205 | -
Glucuronate transport in via proton symport Paroxetine Mii Glucuronide | H+ [extracellular space] + Paroxetine Mii Glucuronide [extracellular space] → H+ [cytosol] + Paroxetine Mii Glucuronide [cytosol] | several | - | - | -
beta-glucuronidase reaction product export Paroxetine Mii | Paroxetine Mii [cytosol] → Paroxetine Mii [extracellular space] | several | - | - | -
Glucuronate transport in via proton symport Paroxetine Mi Glucuronide | H+ [extracellular space] + Paroxetine Mi Glucuronide [extracellular space] → H+ [cytosol] + Paroxetine Mi Glucuronide [cytosol] | several | - | - | -
beta-glucuronidase reaction product export Paroxetine Mi | Paroxetine Mi [cytosol] → Paroxetine Mi [extracellular space] | several | - | - | -
Putrescine-ABC transport | ATP [cytosol] + H2O [cytosol] + Putrescine [extracellular space] → ADP [cytosol] + H+ [cytosol] + phosphate [cytosol] + Putrescine [cytosol] | several | 3.6.3.31 | unknown gene and SAG0084_RS110910 and unknown gene and SAG0084_RS110900 and SAG0084_RS110895 and SAG0084_RS110905 and unknown gene | -
Glucuronate transport in via proton symport pitavastatin-glucuronide | H+ [extracellular space] + pitavastatin-glucuronide [extracellular space] → H+ [cytosol] + pitavastatin-glucuronide [cytosol] | several | - | - | -
beta-glucuronidase reaction product export pitavastatin | pitavastatin [cytosol] → pitavastatin [extracellular space] | several | - | - | -
Glucuronate transport in via proton symport pravastatin glucuronide | H+ [extracellular space] + pravastatin glucuronide [extracellular space] → H+ [cytosol] + pravastatin glucuronide [cytosol] | several | - | - | -
beta-glucuronidase reaction product export pravastatin | pravastatin [cytosol] → pravastatin [extracellular space] | several | - | - | -
Ubiquinone-8 uptake via ABC transporter | ATP [cytosol] + H2O [cytosol] + Ubiquinone-8 [extracellular space] → ADP [cytosol] + H+ [cytosol] + phosphate [cytosol] + Ubiquinone-8 [cytosol] | several | - | - | -
Glucuronate transport in via proton symport Lactam N-Glucuronide Of R406 | H+ [extracellular space] + Lactam N-Glucuronide Of R406 [extracellular space] → H+ [cytosol] + Lactam N-Glucuronide Of R406 [cytosol] | several | - | - | -
beta-glucuronidase reaction product export R406 | R406 [cytosol] → R406 [extracellular space] | several | - | - | -
Glucuronate transport in via proton symport Glucuronide R529 | H+ [extracellular space] + Glucuronide R529 [extracellular space] → H+ [cytosol] + Glucuronide R529 [cytosol] | several | - | - | -
beta-glucuronidase reaction product export R529 | R529 [cytosol] → R529 [extracellular space] | several | - | - | -
beta-glucuronidase reaction product export regorafenib | Regorafenib [cytosol] → Regorafenib [extracellular space] | several | - | - | -
Glucuronate transport in via proton symport Repaglinide Acyl-Beta-D-Glucuronide | H+ [extracellular space] + Repaglinide Acyl-Beta-D-Glucuronide [extracellular space] → H+ [cytosol] + Repaglinide Acyl-Beta-D-Glucuronide [cytosol] | several | - | - | -
beta-glucuronidase reaction product export Repaglinide | Repaglinide [cytosol] → Repaglinide [extracellular space] | several | - | - | -
riboflavin transport in via proton symport reversible | H+ [extracellular space] + Riboflavin [extracellular space] ⇌ H+ [cytosol] + Riboflavin [cytosol] | several | - | SAG0084_RS115085 | -
Glucuronate transport in via proton symport SKF 104557 Carbamyl Glucuronide | H+ [extracellular space] + SKF 104557 Carbamyl Glucuronide [extracellular space] → H+ [cytosol] + SKF 104557 Carbamyl Glucuronide [cytosol] | several | - | - | -
beta-glucuronidase reaction product export SKF 104557  (N-Despropyl Ropinirole) | SKF 104557 (N-Despropyl Ropinirole) [cytosol] → SKF 104557 (N-Despropyl Ropinirole) [extracellular space] | several | - | - | -
Glucuronate transport in via proton symport SKF 96990 Glucuronide | H+ [extracellular space] + SKF 96990 Glucuronide [extracellular space] → H+ [cytosol] + SKF 96990 Glucuronide [cytosol] | several | - | - | -
beta-glucuronidase reaction product export SKF 96990 | SKF 96990 [cytosol] → SKF 96990 [extracellular space] | several | - | - | -
Glucuronate transport in via proton symport SKF 89124 Glucuronide | H+ [extracellular space] + SKF 89124 Glucuronide [extracellular space] → H+ [cytosol] + SKF 89124 Glucuronide [cytosol] | several | - | - | -
beta-glucuronidase reaction product export Hydroxy Ropinirole | Hydroxy Ropinirole [cytosol] → Hydroxy Ropinirole [extracellular space] | several | - | - | -
Glucuronate transport in via proton symport rosuvastatin-glucuronide | H+ [extracellular space] + rosuvastatin-glucuronide [extracellular space] → H+ [cytosol] + rosuvastatin-glucuronide [cytosol] | several | - | - | -
beta-glucuronidase reaction product export rosuvastatin | rosuvastatin [cytosol] → rosuvastatin [extracellular space] | several | - | - | -
Glucuronate transport in via proton symport R-6-Hydroxywarfarin Glucuronate | R-6-Hydroxywarfarin Glucuronate [extracellular space] + H+ [extracellular space] → R-6-Hydroxywarfarin Glucuronate [cytosol] + H+ [cytosol] | several | - | - | -
beta-glucuronidase reaction product export R-6-Hydroxywarfarin | R-6-Hydroxywarfarin [cytosol] → R-6-Hydroxywarfarin [extracellular space] | several | - | - | -
Glucuronate transport in via proton symport R-7-Hydroxy Warfarin Glucuronate | R-7-Hydroxy Warfarin Glucuronate [extracellular space] + H+ [extracellular space] → R-7-Hydroxy Warfarin Glucuronate [cytosol] + H+ [cytosol] | several | - | - | -
beta-glucuronidase reaction product export R-7-Hydroxywarfarin | R-7-Hydroxywarfarin [cytosol] → R-7-Hydroxywarfarin [extracellular space] | several | - | - | -
Glucuronate transport in via proton symport R-8-Hydroxywarfarin Glucuronate | R-8-Hydroxywarfarin Glucuronate [extracellular space] + H+ [extracellular space] → R-8-Hydroxywarfarin Glucuronate [cytosol] + H+ [cytosol] | several | - | - | -
beta-glucuronidase reaction product export R-8-Hydroxywarfarin | R-8-Hydroxywarfarin [cytosol] → R-8-Hydroxywarfarin [extracellular space] | several | - | - | -
salicin transport via PEP:Pyr PTS | Phosphoenolpyruvate [cytosol] + Salicin [extracellular space] → Pyruvate [cytosol] + Salicin 6-phosphate [cytosol] | several | - | unknown gene and SAG0084_RS119480 and SAG0084_RS119325 and SAG0084_RS119480 and SAG0084_RS119480 | -
D sorbitol transport via PEPPyr PTS | Phosphoenolpyruvate [cytosol] + D-glucitol [extracellular space] → Pyruvate [cytosol] + D-Sorbitol 6-phosphate [cytosol] | several | - | SAG0084_RS119325 and unknown genes | -
beta-glucuronidase reaction product export Sb-611855 (Intermediate Of M3) | Sb-611855 (Intermediate Of M3) [cytosol] → Sb-611855 (Intermediate Of M3) [extracellular space] | several | - | - | -
beta-glucuronidase reaction product export Sb_Y (Intermediate Of M4) | Sb_Y (Intermediate Of M4) [cytosol] → Sb_Y (Intermediate Of M4) [extracellular space] | several | - | - | -
Glucuronate transport in via proton symport SCH 488128 | H+ [extracellular space] + SCH 488128 [extracellular space] → H+ [cytosol] + SCH 488128 [cytosol] | several | - | - | -
Glucuronate transport in via proton symport SCH 57871 Glucuronide | H+ [extracellular space] + SCH 57871 Glucuronide [extracellular space] → H+ [cytosol] + SCH 57871 Glucuronide [cytosol] | several | - | - | -
beta-glucuronidase reaction product export SCH 57871 | SCH 57871 [cytosol] → SCH 57871 [extracellular space] | several | - | - | -
L-serine reversible transport via proton symport | H+ [extracellular space] + L-serine [extracellular space] ⇌ H+ [cytosol] + L-serine [cytosol] | several | - | - | -
Glucuronate transport in via proton symport Nw 1689 Acyl Glucuronide | H+ [extracellular space] + Nw 1689 Acyl Glucuronide [extracellular space] → H+ [cytosol] + Nw 1689 Acyl Glucuronide [cytosol] | several | - | - | -
beta-glucuronidase reaction product export Nw 1689 (N-Dealkylated Safinamide) | Nw 1689 (N-Dealkylated Safinamide) [cytosol] → Nw 1689 (N-Dealkylated Safinamide) [extracellular space] | several | - | - | -
Glucuronate transport in via proton symport Sulfathiazole Glucuronide | H+ [extracellular space] + Sulfathiazole Glucuronide [extracellular space] → H+ [cytosol] + Sulfathiazole Glucuronide [cytosol] | several | - | - | -
beta-glucuronidase reaction product export Sulfathiazole | Sulfathiazole [cytosol] → Sulfathiazole [extracellular space] | several | - | - | -
Glucuronate transport in via proton symport simvastatin-acyl-glucuronide | H+ [extracellular space] + simvastatin-acyl-glucuronide [extracellular space] → H+ [cytosol] + simvastatin-acyl-glucuronide [cytosol] | several | - | - | -
Glucuronate transport in via proton symport 2-Sulfamoylacetylphenol Glucuronide | H+ [extracellular space] + 2-Sulfamoylacetylphenol Glucuronide [extracellular space] → H+ [cytosol] + 2-Sulfamoylacetylphenol Glucuronide [cytosol] | several | - | - | -
beta-glucuronidase reaction product export 2-Sulfamoylacetylphenol | 2-Sulfamoylacetylphenol [cytosol] → 2-Sulfamoylacetylphenol [extracellular space] | several | - | - | -
beta-glucuronidase reaction product export simvastatin dihydroxy acid form | simvastatin dihydroxy acid form [cytosol] → simvastatin dihydroxy acid form [extracellular space] | several | - | - | -
Glucuronate transport in via proton symport SN38 glucuronide | H+ [extracellular space] + SN38 glucuronide [extracellular space] → H+ [cytosol] + SN38 glucuronide [cytosol] | several | - | - | -
beta-glucuronidase reaction product export SN-38 (active metabolite of irinotecan) | SN-38 [cytosol] → SN-38 [extracellular space] | several | - | - | -
sulfate transport in via proton symport | H+ [extracellular space] + sulfate [extracellular space] ⇌ H+ [cytosol] + sulfate [cytosol] | several | - | - | -
spermidine transport via ABC system | ATP [cytosol] + H2O [cytosol] + Spermidine [extracellular space] → ADP [cytosol] + H+ [cytosol] + phosphate [cytosol] + Spermidine [cytosol] | several | 3.6.3.31 | unknown gene and SAG0084_RS110895 and SAG0084_RS110905 and SAG0084_RS110910 and unknown genes and SAG0084_RS110900 | -
Glucuronate transport in via proton symport Sulfinpyrazone Glucuronide | H+ [extracellular space] + Sulfinpyrazone Glucuronide [extracellular space] → H+ [cytosol] + Sulfinpyrazone Glucuronide [cytosol] | several | - | - | -
Glucuronate transport in via proton symport Sulfinpyrazone Sulfone Glucuronide | H+ [extracellular space] + Sulfinpyrazone Sulfone Glucuronide [extracellular space] → H+ [cytosol] + Sulfinpyrazone Sulfone Glucuronide [cytosol] | several | - | - | -
beta-glucuronidase reaction product export Sulfinpyrazone Sulfone | Sulfinpyrazone Sulfone [cytosol] → Sulfinpyrazone Sulfone [extracellular space] | several | - | - | -
beta-glucuronidase reaction product export Sulfinpyrazone | Sulfinpyrazone [cytosol] → Sulfinpyrazone [extracellular space] | several | - | - | -
Glucuronate transport in via proton symport Sitagliptin M3 (Ether Glucuronide Conjugate Of A Hydroxylated Derivative) | H+ [extracellular space] + Sitagliptin M3 (Ether Glucuronide Conjugate Of A Hydroxylated Derivative) [extracellular space] → H+ [cytosol] + Sitagliptin M3 (Ether Glucuronide Conjugate Of A Hydroxylated Derivative) [cytosol] | several | - | - | -
Glucuronate transport in via proton symport Sitagliptin M4 (N-Carbomyl Glucuronide Conjugate) | H+ [extracellular space] + Sitagliptin M4 (N-Carbomyl Glucuronide Conjugate) [extracellular space] → H+ [cytosol] + Sitagliptin M4 (N-Carbomyl Glucuronide Conjugate) [cytosol] | several | - | - | -
beta-glucuronidase reaction product export Sitagliptin | Sitagliptin [cytosol] → Sitagliptin [extracellular space] | several | - | - | -
Succinate transport via diffusion | Succinate [cytosol] ⇌ Succinate [extracellular space] | several | - | - | -
sucrose transport via PEP:Pyr PTS | Phosphoenolpyruvate [cytosol] + Sucrose [extracellular space] → Pyruvate [cytosol] + Sucrose 6-phosphate [cytosol] | several | 2.7.1.69 | SAG0084_RS113140 and SAG0084_RS119325 and SAG0084_RS113140 and unknown gene | -
Glucuronate transport in via proton symport S-4-Hydroxywarfarin Glucuronate | S-4-Hydroxywarfarin Glucuronate [extracellular space] + H+ [extracellular space] → S-4-Hydroxywarfarin Glucuronate [cytosol] + H+ [cytosol] | several | - | - | -
beta-glucuronidase reaction product export S-4-Hydroxywarfarin | S-4-Hydroxywarfarin [cytosol] → S-4-Hydroxywarfarin [extracellular space] | several | - | - | -
Glucuronate transport in via proton symport S-6-Hydroxywarfarin Glucuronate | S-6-Hydroxywarfarin Glucuronate [extracellular space] + H+ [extracellular space] → S-6-Hydroxywarfarin Glucuronate [cytosol] + H+ [cytosol] | several | - | - | -
beta-glucuronidase reaction product export S-6-Hydroxywarfarin | S-6-Hydroxywarfarin [cytosol] → S-6-Hydroxywarfarin [extracellular space] | several | - | - | -
Glucuronate transport in via proton symport N-(2-Methyl-3-Chlorophenyl)-Anthranilic Acid | H+ [extracellular space] + N-(2-Methyl-3-Chlorophenyl)-Anthranilic Acid [extracellular space] → H+ [cytosol] + N-(2-Methyl-3-Chlorophenyl)-Anthranilic Acid [cytosol] | several | - | - | -
Glucuronate transport in via proton symport Troglitazone Glucuronide | H+ [extracellular space] + Troglitazone Glucuronide [extracellular space] → H+ [cytosol] + Troglitazone Glucuronide [cytosol] | several | - | - | -
beta-glucuronidase reaction product export Troglitazone | Troglitazone [cytosol] → Troglitazone [extracellular space] | several | - | - | -
thiamine transport via ABC system | ATP [cytosol] + H2O [cytosol] + Thiamin [extracellular space] → ADP [cytosol] + H+ [cytosol] + phosphate [cytosol] + Thiamin [cytosol] | several | - | 1154819.3.109.peg | -
L-threonine reversible transport via proton symport | H+ [extracellular space] + L-threonine [extracellular space] ⇌ H+ [cytosol] + L-threonine [cytosol] | several | - | - | -
beta-glucuronidase reaction product export thiomethyl-sulphoxide-conjugate-acetaminophen | thiomethyl-sulphoxide-conjugate-acetaminophen [cytosol] → thiomethyl-sulphoxide-conjugate-acetaminophen [extracellular space] | several | - | - | -
beta-glucuronidase reaction product export Tolfenamic Acid 1A | Tolfenamic Acid 1A [cytosol] → Tolfenamic Acid 1A [extracellular space] | several | - | - | -
beta-glucuronidase reaction product export Tolfenamic Acid 1B | Tolfenamic Acid 1B [cytosol] → Tolfenamic Acid 1B [extracellular space] | several | - | - | -
beta-glucuronidase reaction product export Tolfenamic Acid 1X | Tolfenamic Acid 1X [cytosol] → Tolfenamic Acid 1X [extracellular space] | several | - | - | -
beta-glucuronidase reaction product export Tolfenamic Acid 2A | Tolfenamic Acid 2A [cytosol] → Tolfenamic Acid 2A [extracellular space] | several | - | - | -
beta-glucuronidase reaction product export Tolfenamic Acid 2 | Tolfenamic Acid 2 [cytosol] → Tolfenamic Acid 2 [extracellular space] | several | - | - | -
beta-glucuronidase reaction product export Tolfenamic Acid 3 | Tolfenamic Acid 3 [cytosol] → Tolfenamic Acid 3 [extracellular space] | several | - | - | -
beta-glucuronidase reaction product export Tolfenamic Acid 4 | Tolfenamic Acid 4 [cytosol] → Tolfenamic Acid 4 [extracellular space] | several | - | - | -
Glucuronate transport in via proton symport N-(2-Hydroxymethyl-3-Chlorophenyl)-Anthranilic Acid | H+ [extracellular space] + N-(2-Hydroxymethyl-3-Chlorophenyl)-Anthranilic Acid [extracellular space] → H+ [cytosol] + N-(2-Hydroxymethyl-3-Chlorophenyl)-Anthranilic Acid [cytosol] | several | - | - | -
Glucuronate transport in via proton symport N-(2-Hydroxymethyl-3-Chloro-4-Hydroxyphenyl)-Anthranilic Acid | H+ [extracellular space] + N-(2-Hydroxymethyl-3-Chloro-4-Hydroxyphenyl)-Anthranilic Acid [extracellular space] → H+ [cytosol] + N-(2-Hydroxymethyl-3-Chloro-4-Hydroxyphenyl)-Anthranilic Acid [cytosol] | several | - | - | -
Glucuronate transport in via proton symport N-(2-Formyl-3-Chlorophenyl) Anthranilic Acid | H+ [extracellular space] + N-(2-Formyl-3-Chlorophenyl) Anthranilic Acid [extracellular space] → H+ [cytosol] + N-(2-Formyl-3-Chlorophenyl) Anthranilic Acid [cytosol] | several | - | - | -
Glucuronate transport in via proton symport Tolfenamic Acid M4A | H+ [extracellular space] + Tolfenamic Acid M4A [extracellular space] → H+ [cytosol] + Tolfenamic Acid M4A [cytosol] | several | - | - | -
Glucuronate transport in via proton symport N-(2-Methyl-3- Chloro-4-Hydroxyphenyl)-Anthranilic Acid | H+ [extracellular space] + N-(2-Methyl-3- Chloro-4-Hydroxyphenyl)-Anthranilic Acid [extracellular space] → H+ [cytosol] + N-(2-Methyl-3- Chloro-4-Hydroxyphenyl)-Anthranilic Acid [cytosol] | several | - | - | -
Glucuronate transport in via proton symport Tolfenamic Acid M5A | H+ [extracellular space] + Tolfenamic Acid M5A [extracellular space] → H+ [cytosol] + Tolfenamic Acid M5A [cytosol] | several | - | - | -
Glucuronate transport in via proton symport Tolfenamic Acid M5B | H+ [extracellular space] + Tolfenamic Acid M5B [extracellular space] → H+ [cytosol] + Tolfenamic Acid M5B [cytosol] | several | - | - | -
Glucuronate transport in via proton symport N-(2-Carboxy-3-Chlorophenyl)-Anthranilic Acid | H+ [extracellular space] + N-(2-Carboxy-3-Chlorophenyl)-Anthranilic Acid [extracellular space] → H+ [cytosol] + N-(2-Carboxy-3-Chlorophenyl)-Anthranilic Acid [cytosol] | several | - | - | -
Glucuronate transport in via proton symport N-(2-Methyl-3-Chloro-4-Metoxyphenyl)-Anthranilic Acid | H+ [extracellular space] + N-(2-Methyl-3-Chloro-4-Metoxyphenyl)-Anthranilic Acid [extracellular space] → H+ [cytosol] + N-(2-Methyl-3-Chloro-4-Metoxyphenyl)-Anthranilic Acid [cytosol] | several | - | - | -
beta-glucuronidase reaction product export Tolfenamic Acid | Tolfenamic Acid [cytosol] → Tolfenamic Acid [extracellular space] | several | - | - | -
Glucuronate transport in via proton symport Telmisartan Glucuronide | H+ [extracellular space] + Telmisartan Glucuronide [extracellular space] → H+ [cytosol] + Telmisartan Glucuronide [cytosol] | several | - | - | -
beta-glucuronidase reaction product export Telmisartan | Telmisartan [cytosol] → Telmisartan [extracellular space] | several | - | - | -
beta-glucuronidase reaction product export thiomethyl-conjugate-acetaminophen | thiomethyl-conjugate-acetaminophen [cytosol] → thiomethyl-conjugate-acetaminophen [extracellular space] | several | - | - | -
Glucuronate transport in via proton symport Tolcapone N-Acetyl Amino Glucuronide | H+ [extracellular space] + Tolcapone N-Acetyl Amino Glucuronide [extracellular space] → H+ [cytosol] + Tolcapone N-Acetyl Amino Glucuronide [cytosol] | several | - | - | -
beta-glucuronidase reaction product export Tolcapone N-Acetyl Amino Metabolite | Tolcapone N-Acetyl Amino Metabolite [cytosol] → Tolcapone N-Acetyl Amino Metabolite [extracellular space] | several | - | - | -
Glucuronate transport in via proton symport Tolcapone Amine Glucuronide | H+ [extracellular space] + Tolcapone Amine Glucuronide [extracellular space] → H+ [cytosol] + Tolcapone Amine Glucuronide [cytosol] | several | - | - | -
beta-glucuronidase reaction product export Tolcapone Amine Derivative | Tolcapone Amine Derivative [cytosol] → Tolcapone Amine Derivative [extracellular space] | several | - | - | -
Glucuronate transport in via proton symport Tolcapone 3-Beta-D-Glucuronide | H+ [extracellular space] + Tolcapone 3-Beta-D-Glucuronide [extracellular space] → H+ [cytosol] + Tolcapone 3-Beta-D-Glucuronide [cytosol] | several | - | - | -
beta-glucuronidase reaction product export Tolcapone?è | Tolcapone [cytosol] → Tolcapone [extracellular space] | several | - | - | -
beta-glucuronidase reaction product export Tempol Hydroxylamine | Tempol Hydroxylamine [cytosol] → Tempol Hydroxylamine [extracellular space] | several | - | - | -
Glucuronate transport in via proton symport Tempol 1-O-Glucuronide And 4-O-Glucoside | H+ [extracellular space] + Tempol 1-O-Glucuronide And 4-O-Glucoside [extracellular space] → H+ [cytosol] + Tempol 1-O-Glucuronide And 4-O-Glucoside [cytosol] | several | - | - | -
Glucuronate transport in via proton symport Tempol 4-O-Glucuronide | H+ [extracellular space] + Tempol 4-O-Glucuronide [extracellular space] → H+ [cytosol] + Tempol 4-O-Glucuronide [cytosol] | several | - | - | -
beta-glucuronidase reaction product export Tempol 4-O-Glucoside | Tempol 4-O-Glucoside [cytosol] → Tempol 4-O-Glucoside [extracellular space] | several | - | - | -
trehalose transport via PEP:Pyr PTS | Phosphoenolpyruvate [cytosol] + Trehalose [extracellular space] → Pyruvate [cytosol] + alpha,alpha-Trehalose 6-phosphate [cytosol] | several | 2.7.1.69 | SAG0084_RS119325 and SAG0084_RS114200 and unknown gene and SAG0084_RS114200 | -
L-tryptophan reversible transport via proton symport | H+ [extracellular space] + L-tryptophan [extracellular space] ⇌ H+ [cytosol] + L-tryptophan [cytosol] | several | - | - | -
Glucuronate transport in via proton symport thiomethyl-sulphoxide-acetaminophen-glucuronide | H+ [extracellular space] + thiomethyl-sulphoxide-acetaminophen-glucuronide [extracellular space] → H+ [cytosol] + thiomethyl-sulphoxide-acetaminophen-glucuronide [cytosol] | several | - | - | -
L-tyrosine reversible transport via proton symport | H+ [extracellular space] + L-tyrosine [extracellular space] ⇌ H+ [cytosol] + L-tyrosine [cytosol] | several | - | - | -
uracil transport in via proton symport | H+ [extracellular space] + uracil [extracellular space] → H+ [cytosol] + uracil [cytosol] | several | - | WP_000174081.1 or SAG0084_RS114645 | -
L-valine transport via ABC system | ATP [cytosol] + H2O [cytosol] + L-valine [extracellular space] → ADP [cytosol] + H+ [cytosol] + phosphate [cytosol] + L-valine [cytosol] | several | - | 1154819.3.1536_22.peg or 1154819.3.1537_23.peg or 1154819.3.1538_26.peg or 1154819.3.1539_25.peg or 1154819.3.1540_24.peg | -
L-valine reversible transport via proton symport | H+ [extracellular space] + L-valine [extracellular space] ⇌ H+ [cytosol] + L-valine [cytosol] | several | - | SAG0084_RS115535 or SAG0084_RS112865 | -
L-Valine Transport in via Sodium Symport | Sodium [extracellular space] + L-valine [extracellular space] → Sodium [cytosol] + L-valine [cytosol] | several | - | 1154819.3.1485_27.peg | -
xanthine transport in via proton symport | H+ [extracellular space] + Xanthine [extracellular space] → H+ [cytosol] + Xanthine [cytosol] | several | - | 1154819.3.1855.peg | -
Major Facilitator(MFS) TCDB:2.A.1.14.6 | Chloride [extracellular space] ⇌ Chloride [cytosol] | several | - | SAG0084_RS116210 or SAG0084_RS118990 | -
Transport of 1,4-Dihydroxy-2-naphthoate, hypothetical reaction | 1,4-Dihydroxy-2-naphthoate [extracellular space] ⇌ 1,4-Dihydroxy-2-naphthoate [cytosol] | several | - | - | -
cadmium transport out via antiport, reversible | Cadmium [cytosol] + H+ [extracellular space] + potassium [extracellular space] ⇌ Cadmium [extracellular space] + H+ [cytosol] + potassium [cytosol] | several | - | SAG0084_RS118870 | -
potassium transport via uniport reversible (facilitated diffusion) | potassium [extracellular space] ⇌ potassium [cytosol] | several | - | - | -
potassium proton antiporter irreversible | H+ [extracellular space] + potassium [cytosol] → H+ [cytosol] + potassium [extracellular space] | several | - | (SAG0084_RS112835 or SAG0084_RS112650) or (SAG0084_RS112645 or SAG0084_RS112840) | -
Zinc transport out via antiport | H+ [extracellular space] + potassium [extracellular space] + Zinc [cytosol] ⇌ H+ [cytosol] + potassium [cytosol] + Zinc [extracellular space] | several | - | SAG0084_RS118870 | -
zinc transport via ABC system | ATP [cytosol] + H2O [cytosol] + Zinc [extracellular space] → ADP [cytosol] + H+ [cytosol] + phosphate [cytosol] + Zinc [cytosol] | several | 3.6.3.5 | SAG0084_RS114350 and unknown gene and SAG0084_RS114345 | -
Copper transport via ABC system | ATP [cytosol] + Cu2+ [extracellular space] + H2O [cytosol] → ADP [cytosol] + Cu2+ [cytosol] + H+ [cytosol] + phosphate [cytosol] | several | 3.6.3.4 | SAG0084_RS112545 | -
Copper export via ATPase | ATP [cytosol] + Cu2+ [cytosol] + H2O [cytosol] → ADP [cytosol] + Cu2+ [extracellular space] + H+ [cytosol] + phosphate [cytosol] | several | 3.6.3, 3.6.3.4 | SAG0084_RS112545 | -
Glucuronate transport in via proton symport Hesperetin 3-O-Glucuronide (Aglycone Of Hesperidin) | H+ [extracellular space] + Hesperetin 3-O-Glucuronide (Aglycone Of Hesperidin) [extracellular space] → H+ [cytosol] + Hesperetin 3-O-Glucuronide (Aglycone Of Hesperidin) [cytosol] | several | - | - | -
beta-glucuronidase reaction product export Hesperetin 3-O-Glucuronide (Aglycone Of Hesperidin) | Hesperetin 3-O-Glucuronide (Aglycone Of Hesperidin) [cytosol] → Hesperetin 3-O-Glucuronide (Aglycone Of Hesperidin) [extracellular space] | several | - | - | -
Glucuronate transport in via proton symport Hesperetin 7-O-Glucuronide (Aglycone Of Hesperidin) | H+ [extracellular space] + Hesperetin 7-O-Glucuronide (Aglycone Of Hesperidin) [extracellular space] → H+ [cytosol] + Hesperetin 7-O-Glucuronide (Aglycone Of Hesperidin) [cytosol] | several | - | - | -
beta-glucuronidase reaction product export Hesperetin 7-O-Glucuronide (Aglycone Of Hesperidin) | Hesperetin 7-O-Glucuronide (Aglycone Of Hesperidin) [cytosol] → Hesperetin 7-O-Glucuronide (Aglycone Of Hesperidin) [extracellular space] | several | - | - | -
magnesium transport via ABC system | ATP [cytosol] + H2O [cytosol] + magnesium [extracellular space] → ADP [cytosol] + H+ [cytosol] + magnesium [cytosol] + phosphate [cytosol] | several | 3.6.3.2 | - | -
magnesium transport in/out via permease (no H+) | magnesium [cytosol] ⇌ magnesium [extracellular space] | several | - | (WP_000812120.1 or QOR44_RS04195) or (SAG0084_RS117085 or SAG0084_RS113215 or SAG0084_RS0110090) | -
D-ribose transport out via ABC system | ATP [cytosol] + H2O [cytosol] + D-ribose [cytosol] → ADP [cytosol] + H+ [cytosol] + phosphate [cytosol] + D-ribose [extracellular space] | several | - | SAG0084_RS117595 and SAG0084_RS117605 and SAG0084_RS117600 and SAG0084_RS117610 | -
D-ribose transport via ABC system | ATP [cytosol] + H2O [cytosol] + D-ribose [extracellular space] → ADP [cytosol] + H+ [cytosol] + phosphate [cytosol] + D-ribose [cytosol] | several | 3.6.3.17 | SAG0084_RS117610 and SAG0084_RS117600 and SAG0084_RS117605 and SAG0084_RS117595 | -
Glucuronate transport in via proton symport N-(2-Methyl-3-Chloro-5-Hydroxyphenyl)-Anthranilic Acid | H+ [extracellular space] + N-(2-Methyl-3-Chloro-5-Hydroxyphenyl)-Anthranilic Acid [extracellular space] → H+ [cytosol] + N-(2-Methyl-3-Chloro-5-Hydroxyphenyl)-Anthranilic Acid [cytosol] | several | - | - | -
beta-glucuronidase reaction product export N-(2-Methyl-3-Chloro-5-Hydroxyphenyl)-Anthranilic Acid | N-(2-Methyl-3-Chloro-5-Hydroxyphenyl)-Anthranilic Acid [cytosol] → N-(2-Methyl-3-Chloro-5-Hydroxyphenyl)-Anthranilic Acid [extracellular space] | several | - | - | -

Subsystem: Transport, extracellular